One subsystem of Model Exported from COBRA Toolbox (emilpaulitz/PCM), a genome-scale metabolic model of Arabidopsis thaliana: 24 reactions and 26 genes.

- Adenosine 5-triphosphate + Aspartate -> Adenosine 5-diphosphate + Aspartyl-4-phosphate in the chloroplast. ATP:L-aspartate 4-phosphotransferase (EC 2.7.2.4), encoded by EPI10_013968 or lcl_SMMG02000006.1_prot_KAA3468446.1_251.
- Nicotinamide adenine dinucleotide phosphate + Orthophosphate + Aspartate 4-semialdehyde <-> Nicotinamide adenine dinucleotide phosphate - reduced + H+, proton + Aspartyl-4-phosphate in the chloroplast. L-Aspartate-4-semialdehyde:NADP+ oxidoreductase (phosphorylating) (EC 1.2.1.11), encoded by EPI10_010003.
- alpha-Ketoglutarate, 2-Oxoglutarate + H+, proton + Cysteine <-> Glutamate + Mercaptopyruvate in the chloroplast. L-Cysteine:2-oxoglutarate aminotransferase (EC 2.6.1.1), encoded by EPI10_009991 or lcl_SMMG02000004.1_prot_KAA3477713.1_906.
- alpha-Ketoglutarate, 2-Oxoglutarate + O-Phosphoserine <-> Glutamate + 3-Phosphohydroxypyruvate in the chloroplast. 3-Phosphoserine:2-oxoglutarate aminotransferase (EC 2.6.1.52), no gene assigned.
- Nicotinamide adenine dinucleotide + 3-Phosphoglycerate <-> Nicotinamide adenine dinucleotide - reduced + H+, proton + 3-Phosphohydroxypyruvate in the chloroplast. 3-Phospho-D-glycerate:NAD+ 2-oxidoreductase (EC 1.1.1.95), encoded by EPI10_007865 or EPI10_010467 or EPI10_029388 or lcl_SMMG02000008.1_prot_KAA3463525.1_1207 or lcl_SMMG02000009.1_prot_KAA3462952.1_3456.
- Nicotinamide adenine dinucleotide + Homoserine <-> Nicotinamide adenine dinucleotide - reduced + H+, proton + Aspartate 4-semialdehyde in the chloroplast. L-Homoserine:NAD+ oxidoreductase (EC 1.1.1.3), encoded by lcl_SMMG02000006.1_prot_KAA3468446.1_251.
- Nicotinamide adenine dinucleotide phosphate + Homoserine <-> Nicotinamide adenine dinucleotide phosphate - reduced + H+, proton + Aspartate 4-semialdehyde in the chloroplast. L-homoserine:NADP+ oxidoreductase (EC 1.1.1.3), encoded by lcl_SMMG02000006.1_prot_KAA3468446.1_251.
- H+, proton + Hydrosulfide + O-Phosphoserine -> Orthophosphate + Cysteine in the chloroplast. O-phospho-L-serine:hydrogen-sulfide 2-amino-2-carboxyethyltransferase (EC 2.5.1.47), encoded by EPI10_017746.
- Cysteine + O-Phosphohomoserine -> Orthophosphate + Cystathionine in the chloroplast. CTH synthase (EC 2.5.1.48), encoded by lcl_SMMG02000008.1_prot_KAA3464383.1_322.
- Cysteine + O-Succinyl-L-homoserine <-> Cystathionine + Succinate in the chloroplast. O-succinyl-L-homoserine succinate-lyase (adding cysteine) (EC 2.5.1.48), no gene assigned. Imported from aragem model, gpr from Uniprot
- Serine + Homocysteine <-> H2O, water + Cystathionine in the chloroplast. L-serine hydro-lyase (adding homocysteine; L-cystathionine-forming) (EC 4.2.1.22), encoded by GRMZM2G569855_T02.CDS or GRMZM2G155323_T02.CDS or GRMZM2G082185_T01.CDS or GRMZM2G569855_T01.CDS or GRMZM2G155323_T01.CDS. Evidence and GPR from Uniprot or BRENDA
- H2O, water + D-Cysteine -> Ammonia + Pyruvate + H+, proton + Hydrosulfide in the chloroplast. D-cysteine sulfide-lyase (deaminating; pyruvate-forming) (EC 4.4.1.15), no gene assigned. Imported from aragem model, gpr from Uniprot
- H+, proton + Hydrosulfide + O-Succinyl-L-homoserine -> Homocysteine + Succinate in the chloroplast. O4-succinyl-L-homoserine:hydrogen sulfide S-(3-amino-3-carboxypropyl)transferase; (EC 2.5.1.48), no gene assigned. Imported from aragem model, gpr from Uniprot
- Homocysteine + 5-Methyltetrahydropteroyltri-L-glutamate -> L-Methionine + Tetrahydropteroyltri-L-glutamate in the chloroplast. 5-Methyltetrahydropteroyltri-L-glutamate:L-homocysteine S-methyltransferase (EC 2.1.1.14), encoded by lcl_SMMG02000005.1_prot_KAA3473279.1_2954 or lcl_SMMG02000006.1_prot_KAA3468593.1_418.
- H2O, water + Adenosine 5-triphosphate + L-Methionine -> Orthophosphate + Diphosphate, Pyrophosphate + S-Adenosylmethionine in the chloroplast. ATP:L-methionine S-adenosyltransferase (EC 2.5.1.6), encoded by GRMZM2G120302_T02.CDS or GRMZM2G120302_T01.CDS. Evidence and GPR from Uniprot or BRENDA
- H+, proton + Homoserine + Succinyl-CoA <-> Coenzyme A + O-Succinyl-L-homoserine in the chloroplast. succinyl-CoA:L-homoserine O-succinyltransferase (EC 2.3.1.46), encoded by unknown gene.
- H2O, water + O-Succinyl-L-homoserine -> Ammonia + 2-Oxobutanoate + Succinate in the chloroplast. O-succinyl-L-homoserine succinate-lyase (deaminating; 2-oxobutanoate-forming) (EC 2.5.1.48), no gene assigned. Imported from aragem model, gpr from Uniprot
- Hydrosulfide + O-Acetyl-L-serine -> Acetate + Cysteine in the chloroplast. O3-acetyl-L-serine:hydrogen-sulfide 2-amino-2-carboxyethyltransferase; (EC 2.5.1.47), encoded by EPI10_017746.
- Cysteine -> D-Cysteine in the chloroplast. cysteine racemase (EC 5.1.1.10), encoded by unknown gene. Evidence and GPR from Uniprot or BRENDA
- H2O, water + Adenosylhomocysteine -> Homocysteine + Adenosine in the chloroplast. S-adenosyl-L-homocysteine hydrolase (EC 3.13.2.1), encoded by Potri.001G320500 or Potri.017G059400. Evidence and GPR from Uniprot or BRENDA
- Mercaptopyruvate + Thioredoxin -> Pyruvate + 2 H+, proton + Hydrosulfide + Thioredoxin disulfide in the chloroplast. 3-mercaptopyruvate:sulfide sulfurtransferase (EC 2.8.1.2), no gene assigned. Evidence and GPR from Uniprot or BRENDA
- Adenosine 5-triphosphate + Homoserine -> Adenosine 5-diphosphate + H+, proton + O-Phosphohomoserine in the chloroplast. H-Ser kinase (EC 2.7.1.39), encoded by EPI10_004814.
- O-Acetyl-L-serine + Thiosulfate -> Acetate + H+, proton + S-Sulfo-L-cysteine in the chloroplast. O-acetyl-L-serine:thiosulfate 2-amino-2-carboxyethyltransferase (EC 2.5.1.144), encoded by CS26 [At3g03630]. Imported from aragem model, gpr from Uniprot
- Serine -> H2O, water + Dehydroalanine in the chloroplast. L-serine hydro-lyase (EC 4.3.1.17), encoded by P25306. Evidence and GPR from Uniprot or BRENDA

Genes: EPI10_013968, lcl_SMMG02000006.1_prot_KAA3468446.1_251, EPI10_009991, lcl_SMMG02000004.1_prot_KAA3477713.1_906, EPI10_017746, EPI10_007865, EPI10_010467, EPI10_029388, lcl_SMMG02000008.1_prot_KAA3463525.1_1207, lcl_SMMG02000009.1_prot_KAA3462952.1_3456, EPI10_010003, lcl_SMMG02000005.1_prot_KAA3473279.1_2954, lcl_SMMG02000006.1_prot_KAA3468593.1_418, lcl_SMMG02000008.1_prot_KAA3464383.1_322, EPI10_004814, CS26, P25306, GRMZM2G120302_T02.CDS, GRMZM2G120302_T01.CDS, GRMZM2G569855_T02.CDS, GRMZM2G155323_T02.CDS, GRMZM2G082185_T01.CDS, GRMZM2G569855_T01.CDS, GRMZM2G155323_T01.CDS, Potri.001G320500, Potri.017G059400

Subsystem: Cysteine and methionine metabolism